Vitamin B2 metabolism in Lachnoclostridium nov ERR2230115
Subsystem of AGORA2 Lachnoclostridium nov ERR2230115, a genome-scale metabolic model of Lachnoclostridium nov ERR2230115, version 2.01. It holds 9 reactions and 9 genes.
Reactions are grouped by the subsystem they have in other AGORA2 strains.

1. 3,4-Dihydroxy-2-butanone-4-phosphate synthase (DB4PS), EC 4.1.99.12
   D-ribulose 5-phosphate(2-) → 3,4-dihydroxy-2-butanone 4-phosphate + Formate + H+  (cytoplasm)
   Genes: ERR2230115.contigs.RAST.CDS.2445 and ERR2230115.contigs.RAST.CDS.2445

2. riboflavin synthase (RBFSa), EC 2.5.1.9
   4-(1-D-Ribitylamino)-5-aminouracil + 3,4-dihydroxy-2-butanone 4-phosphate → 6,7-Dimethyl-8-(1-D-ribityl)lumazine + 2 H2O + phosphate  (cytoplasm)
   Genes: ERR2230115.contigs.RAST.CDS.2444

3. riboflavin synthase (RBFSb), EC 2.5.1.9
   2 6,7-Dimethyl-8-(1-D-ribityl)lumazine → 4-(1-D-Ribitylamino)-5-aminouracil + Riboflavin  (cytoplasm)
   Genes: ERR2230115.contigs.RAST.CDS.2446

4. Riboflavin Kinase (RBFK), EC 2.7.1.26
   ATP + Riboflavin → ADP + FMN + H+  (cytoplasm)
   Genes: ERR2230115.contigs.RAST.CDS.2983 and ERR2230115.contigs.RAST.CDS.2983

5. FMN Adenylyltransferase (FMNAT), EC 2.7.7.2
   ATP + FMN + H+ → FAD + Diphosphate  (cytoplasm)
   Genes: ERR2230115.contigs.RAST.CDS.2983 and ERR2230115.contigs.RAST.CDS.2983

6. GTP cyclohydrolase II (GTPCII), EC 3.5.4.25
   GTP + 3 H2O → 2,5-Diamino-6-hydroxy-4-(5-phosphoribosylamino)-pyrimidine + Formate + 2 H+ + Diphosphate  (cytoplasm)
   Genes: ERR2230115.contigs.RAST.CDS.2445

7. diaminohydroxyphosphoribosylaminopyrimidine deaminase (DHPPDA), EC 3.5.4.26
   2,5-Diamino-6-hydroxy-4-(5-phosphoribosylamino)-pyrimidine + H2O + H+ → 5-Amino-6-(5-phosphoribosylamino)uracil + Ammonium  (cytoplasm)
   Genes: ERR2230115.contigs.RAST.CDS.2447 and ERR2230115.contigs.RAST.CDS.2447

8. 5-amino-6-(5-phosphoribosylamino)uracil reductase (APRAUR), EC 1.1.1.193
   5-Amino-6-(5-phosphoribosylamino)uracil + H+ + NADPH → 5-Amino-6-(5-phosphoribitylamino)uracil + NADP+  (cytoplasm)
   Genes: ERR2230115.contigs.RAST.CDS.2447

9. GTP diphosphokinase (GTPDPK), EC 2.7.6.5
   ATP + GTP → AMP + Guanosine 3-diphosphate 5-triphosphate + H+  (cytoplasm)
   Genes: ERR2230115.contigs.RAST.CDS.178 or ERR2230115.contigs.RAST.CDS.315 or ERR2230115.contigs.RAST.CDS.2043 or ERR2230115.contigs.RAST.CDS.2189